AGORA 1.03 Escherichia sp. 3_2_53FAA: Vitamin B2 metabolism
Organism: Escherichia sp. 3_2_53FAA
14 reactions and 17 genes.

1. 3,4-Dihydroxy-2-butanone-4-phosphate synthase, EC 4.1.99.12
   D-ribulose 5-phosphate(2-) -> 3,4-dihydroxy-2-butanone 4-phosphate + Formate + H+  (cytosol)
   Genes: (469598.5.peg.1161 and 469598.5.peg.221) or (469598.5.peg.1161 and 469598.5.peg.2449)

2. riboflavin synthase, EC 2.5.1.78, 2.5.1.9
   4-(1-D-Ribitylamino)-5-aminouracil + 3,4-dihydroxy-2-butanone 4-phosphate -> 6,7-Dimethyl-8-(1-D-ribityl)lumazine + 2 H2O + phosphate  (cytosol)
   Genes: 469598.5.peg.565

3. riboflavin synthase, EC 2.5.1.9
   2 6,7-Dimethyl-8-(1-D-ribityl)lumazine -> 4-(1-D-Ribitylamino)-5-aminouracil + Riboflavin  (cytosol)
   Genes: 469598.5.peg.1925

4. Riboflavin Kinase, EC 2.7.1.26
   ATP + Riboflavin -> ADP + FMN + H+  (cytosol)
   Genes: 469598.5.peg.3801

5. FMN Adenylyltransferase, EC 2.7.7.2
   ATP + FMN + H+ -> FAD + Diphosphate  (cytosol)
   Genes: 469598.5.peg.3801

6. FMN reductase, EC 1.5.1.-, 1.5.1.36, 1.5.1.39
   FMN + H+ + NADH -> Reduced FMN + NAD+  (cytosol)
   Genes: 469598.5.peg.54

7. FMN reductase, EC 1.5.1.-, 1.5.1.38, 1.5.1.39
   FMN + H+ + NADPH -> Reduced FMN + NADP+  (cytosol)
   Genes: 469598.5.peg.165 or 469598.5.peg.54

8. Ferroxidase, EC 1.16.3.1
   4 Fe2+ + 4 H+ + O2 -> 4 Fe3+ + 2 H2O  (cytosol)
   Genes: 469598.5.peg.207

9. GTP cyclohydrolase II
   GTP + 3 H2O -> 2,5-Diamino-6-hydroxy-4-(5-phosphoribosylamino)-pyrimidine + Formate + 2 H+ + Diphosphate  (cytosol)
   Genes: 469598.5.peg.221 or 469598.5.peg.2449

10. diaminohydroxyphosphoribosylaminopyrimidine deaminase
   2,5-Diamino-6-hydroxy-4-(5-phosphoribosylamino)-pyrimidine + H2O + H+ -> 5-Amino-6-(5-phosphoribosylamino)uracil + Ammonium  (cytosol)
   Genes: 469598.5.peg.566

11. 5-amino-6-(5-phosphoribosylamino)uracil reductase, EC 1.1.1.193
   5-Amino-6-(5-phosphoribosylamino)uracil + H+ + NADPH -> 5-Amino-6-(5-phosphoribitylamino)uracil + NADP+  (cytosol)
   Genes: 469598.5.peg.566

12. pyrimidine phosphatase, EC 3.1.3.-, 3.1.3.104
   5-Amino-6-(5-phosphoribitylamino)uracil + H2O -> 4-(1-D-Ribitylamino)-5-aminouracil + phosphate  (cytosol)

13. GTP diphosphokinase, EC 2.7.6.5
   ATP + GTP -> AMP + Guanosine 3-diphosphate 5-triphosphate + H+  (cytosol)
   Genes: 469598.5.peg.1746 or 469598.5.peg.4478

14. 5-Nucleotidase (dTMP), EC 3.1.3.35, 3.1.3.5, 3.1.3.89
   H2O + NMN -> phosphate + N-Ribosylnicotinamide  (cytosol)
   Genes: 469598.5.peg.3353 or (469598.5.peg.4686 and 469598.5.peg.4687 and 469598.5.peg.4689) or 469598.5.peg.495

Genes: 469598.5.peg.566, 469598.5.peg.1161, 469598.5.peg.221, 469598.5.peg.2449, 469598.5.peg.207, 469598.5.peg.3801, 469598.5.peg.54, 469598.5.peg.165, 469598.5.peg.1746, 469598.5.peg.4478, 469598.5.peg.3353, 469598.5.peg.4686, 469598.5.peg.4687, 469598.5.peg.4689, 469598.5.peg.495, 469598.5.peg.565, 469598.5.peg.1925